355276.3 (emmamglass/PATHGENN): Starch and sucrose metabolism
Organism: Leptospira borgpetersenii serovar Hardjo-bovis str. L550
8 reactions and 8 genes.
The model file names no subsystems; reactions are grouped by the subsystem or pathway that their identifiers have in BiGG, VMH, KEGG or MetaCyc, so a group may be only a fragment of its pathway.
Gene identifiers with a prefix, such as lbj:LBJ_0964, appear to be sequence matches in KEGG and can belong to other species.

reaction | equation | compartment | EC | gene rule | PMID
rxn32595_c: maltose glucohydrolase | Maltose + H2O <-> 2 ALPHA-D-GLUCOSE | cytosol | 3.2.1.20 | lbj:LBJ_0964 | -
rxn28256_c: R06088 | H2O + Sucrose <-> FRUCTOSE + ALPHA-D-GLUCOSE | cytosol | 3.2.1.20, 3.2.1.26, 3.2.1.48 | lbj:LBJ_0964 | -
rxn15233_c: Isomaltose 6-alpha-D-glucanohydrolase | Brachiose + H2O <-> beta-D-Glucose + ALPHA-D-GLUCOSE | cytosol | 3.2.1.10 | acm:AciX9_0202 | -
rxn38344_c: Hexokinase | ATP + FRUCTOSE <-> ADP + H+ + 6-O-phosphonato-beta-D-fructofuranose | cytosol | 2.7.1.1, 2.7.1.4 | bme:BMEI1779 | -
rxn32978_c: Udp-Glucuronate Decarboxylase | UDPglucuronate + H+ -> UDP-xylose + CO2 | cytosol | 4.1.1.35 | lbj:LBJ_0039 | -
rxn38824_c: UDP glucuronic epimerase | UDPglucuronate <-> UDPgalacturonate | cytosol | 5.1.3.6 | deo:CAY53_10930 | -
rxn31426_c: 1,4-alpha-D-Glucan:orthophosphate alpha-D-glucosyltransferase | Amylose + Glucose-1-phosphate <-> Starch + Phosphate | cytosol | 2.4.1.1 | theu:HPC62_18380 or mhi:Mhar_1198 | -
rxn16792_c: ATP:alpha-maltose 1-phosphotransferase | ATP + Maltose <-> 4-O-alpha-D-glucopyranosyl-1-O-phosphonato-alpha-D-glucopyranose + ADP + H+ | cytosol | 2.7.1.175 | xce:Xcel_2419 | -